One subsystem of gel_base_model (margu2/iGEL604-GEM), a genome-scale metabolic model of an organism or community that the file does not name: 10 reactions and 3 genes.

reaction | equation | compartment | EC | gene rule | PMID
L-Leucine:2-oxoglutarate aminotransferase | 2-Oxoglutarate + L-Leucine <=> L-Glutamate + 4-Methyl-2-oxopentanoate | system | 2.6.1.6, 2.6.1.42, 2.6.1.67 | IB49_05190 | -
L-Valine:2-oxoglutarate aminotransferase | 2-Oxoglutarate + L-Valine <=> L-Glutamate + 3-Methyl-2-oxobutanoic acid | system | 2.6.1.6, 2.6.1.42 | IB49_05190 | -
L-Isoleucine:2-oxoglutarate aminotransferase | 2-Oxoglutarate + L-Isoleucine <=> L-Glutamate + (S)-3-Methyl-2-oxopentanoic acid | system | 2.6.1.42 | IB49_05190 | -
L-methionine:2-oxo-acid aminotransferase | L-Methionine + 2-Oxo acid <=> L-Amino acid + 4-Methylthio-2-oxobutanoic acid | system | 2.6.1.88 | IB49_06635 | -
2-(2'-methylthio)ethylmalate hydroxymutase | 2-(2'-Methylthio)ethylmalic acid <=> 3-(2'-Methylthio)ethylmalic acid | system | 4.2.1.170 | IB49_05160 | -
2-(3'-methylthio)propylmalate hydroxymutase | 2-(3'-Methylthio)propylmalic acid => 3-(3'-Methylthio)propylmalic acid | system | 4.2.1.170 | IB49_05160 | -
2-(3'-methylthio)butylmalate hydroxymutase | 2-(4'-Methylthio)butylmalic acid => 3-(4'-Methylthio)butylmalic acid | system | 4.2.1.170 | IB49_05160 | -
2-(3'-methylthio)pentylmalate hydroxymutase | 2-(5'-Methylthio)pentylmalic acid => 3-(5'-Methylthio)pentylmalic acid | system | 4.2.1.170 | IB49_05160 | -
2-(3'-methylthio)hexylmalate hydroxymutase | 2-(6'-Methylthio)hexylmalic acid => 3-(6'-Methylthio)hexylmalic acid | system | 4.2.1.170 | IB49_05160 | -
2-(3'-methylthio)heptylmalate hydroxymutase | 2-(7'-Methylthio)heptylmalic acid => 3-(7'-Methylthio)heptylmalic acid | system | 4.2.1.170 | IB49_05160 | -

Genes: IB49_05190, IB49_06635, IB49_05160

Subsystem: Glucosinolate biosynthesis